SRR22360839_bin.14 (ParkinsonLab/Chicken_microbiome): Reactions with no subsystem (part 1 of 2)
Organism: an organism or community that the file does not name
339 reactions and 25 genes.

reaction | equation | compartment | EC | gene rule | PMID
rxn05146_c0: ATP phosphohydrolase (polar-amino-acid-importing) | H2O [cytosol] + ATP [cytosol] + L-Glutamate [extracellular space] → H+ [cytosol] + ADP [cytosol] + Phosphate [cytosol] + L-Glutamate [cytosol] | several | 3.6.3.21 | k141_83005_1219_503 | -
bio1: Bacterial Gram-positive biomass reaction | 36.5026 H2O + 41.3099 ATP + 0.00516549 NAD + 0.00516549 NADP + 0.131709 L-Methionine + 0.00516549 S-Adenosyl-L-methionine + 0.00516549 CoA + 0.302882 L-Glutamate + 0.302882 L-Glutamine + 0.0434226 UTP + 0.172125 L-Aspartate + 0.0652348 GTP + 0.172125 L-Asparagine + 0.00516549 Riboflavin + 0.224428 L-Arginine + 0.0632392 L-Tryptophan + 0.204458 L-Phenylalanine + 0.128856 L-Tyrosine + 0.0660921 L-Cysteine + 0.00516549 Tetrahydrofolate + 0.00516549 10-Formyltetrahydrofolate + 0.0401911 CTP + 0.00516549 Putrescine + 0.31049 L-Alanine + 0.475007 Glycine + 0.00189231 Bactoprenyl diphosphate + 0.00516549 TPP + 0.00729432 Zn2+ + 0.375631 L-Lysine + 0.403209 L-Leucine + 0.0950965 L-Histidine + 0.186865 L-Proline + 0.00729432 Co2+ + 0.357087 L-Valine + 0.21682 L-Threonine + 0.313819 L-Isoleucine + 0.00516549 ACP + 0.00729432 Ca2+ + 0.00729432 K+ + 0.00516549 GSH + 0.00729432 Cl- + 0.0142772 dATP + 0.02779 dGTP + 0.02779 dCTP + 0.0142772 TTP + 0.25153 L-Serine + 0.00729432 Sulfate + 0.00729432 Fe2+ + 0.00729432 fe3 + 0.00729432 Cu2+ + 0.00729432 Mg + 0.00729432 Mn2+ + 0.00516549 FAD + 0.00516549 Spermidine + 0.00516549 5-Methyltetrahydrofolate + 0.00516549 Pyridoxal phosphate + 0.00516549 Heme + 0.00516549 Calomide + 0.00516549 Siroheme + 0.00868944 Phosphatidylglycerol dioctadecanoyl + 0.00868944 Stearoylcardiolipin (B. subtilis) + 0.00868944 Diisoheptadecanoylphosphatidylglycerol + 0.00868944 Isoheptadecanoylcardiolipin (B. subtilis) + 0.00868944 Dianteisoheptadecanoylphosphatidylglycerol + 0.00868944 Anteisoheptadecanoylcardiolipin (B. subtilis) + 0.00868944 phosphatidylethanolamine dioctadecanoyl + 0.00868944 Dianteisoheptadecanoylphosphatidylethanolamine + 0.00868944 Diisoheptadecanoylphosphatidylethanolamine + 0.00189231 tcam + 0.00189231 Peptidoglycan polymer (n subunits) + 0.00189231 glycerol teichoic acid (n=45), linked, unsubstituted + 0.00189231 glycerol teichoic acid (n=45), linked, D-ala substituted + 0.00189231 glycerol teichoic acid (n=45), linked, glucose substituted + 0.00189231 Stearoyllipoteichoic acid (n=24), linked, unsubstituted + 0.00189231 Isoheptadecanoyllipoteichoic acid (n=24), linked, unsubstituted + 0.00189231 Anteisoheptadecanoyllipoteichoic acid (n=24), linked, unsubstituted + 0.00189231 Stearoyllipoteichoic acid (n=24), linked, glucose substituted + 0.00189231 Isoheptadecanoyllipoteichoic acid (n=24), linked, glucose substituted + 0.00189231 Anteisoheptadecanoyllipoteichoic acid (n=24), linked, glucose substituted + 0.00189231 Stearoyllipoteichoic acid (n=24), linked, N-acetyl-D-glucosamine + 0.00189231 Isoheptadecanoyllipoteichoic acid (n=24), linked, N-acetyl-D-glucosamine + 0.00189231 Anteisoheptadecanoyllipoteichoic acid (n=24), linked, N-acetyl-D-glucosamine + 0.00189231 Stearoyllipoteichoic acid (n=24), linked, D-alanine substituted + 0.00189231 Isoheptadecanoyllipoteichoic acid (n=24), linked, D-alanine substituted + 0.00189231 Anteisoheptadecanoyllipoteichoic acid (n=24), linked, D-alanine substituted → 41.257 H+ + 41.257 ADP + 41.2497 Phosphate + 0.285898 PPi + 0.00516549 apo-ACP + 0.00516549 Dimethylbenzimidazole + 0.00516549 Cobinamide + 0.00756924 Peptidoglycan polymer (n-1 subunits) + Biomass | cytosol | - | - | -
rxn02897_c0: Nicotinate-nucleotide:dimethylbenzimidazole phospho-D-ribosyltransferase | Nicotinate ribonucleotide + Dimethylbenzimidazole ⇌ H+ + Niacin + alpha-Ribazole 5'-phosphate | cytosol | 2.4.2.21 | - | -
rxn03150_c0: alpha-ribazole 5-phosphate phosphatase | H2O + alpha-Ribazole 5'-phosphate → Phosphate + alpha-Ribazole | cytosol | 3.1.3.73 | - | -
rxn03538_c0: Adenosylcobalamin 5'-phosphate synthase | alpha-Ribazole + Adenosylcobinamide-GDP ⇌ H+ + GMP + Calomide | cytosol | 2.7.8.26 | - | -
rxn00239_c0: ATP:GMP phosphotransferase | H+ + ATP + GMP ⇌ ADP + GDP | cytosol | 2.7.4.8 | - | -
rxn05029_c0: ATP:cobinamide Cobeta-adenosyltransferase | ATP + Cobinamide ⇌ Adenosyl cobinamide + Triphosphate | cytosol | 2.5.1.17 | - | -
rxn10052_c0: adenylate kinase (Inorganic triphosphate) | H+ + AMP + Triphosphate ⇌ ADP + PPi | cytosol | - | - | -
rxn03536_c0: Adenosyl cobinamide kinase | ATP + Adenosyl cobinamide → H+ + ADP + Adenosyl cobinamide phosphate | cytosol | 2.7.1.156 | - | -
rxn03537_c0: Adenosyl cobinamide phosphate guanyltransferase | GTP + Adenosyl cobinamide phosphate ⇌ PPi + Adenosylcobinamide-GDP | cytosol | 2.7.7.62 | - | -
rxn06023_c0: CoA:apo-[acyl-carrier-protein] pantetheinephosphotransferase | CoA + apo-ACP ⇌ H+ + ACP + Adenosine 3-5-bisphosphate | cytosol | 2.7.8.7 | - | -
rxn00137_c0: Adenosine 3',5'-bisphosphate 3'-phosphohydrolase | H2O + Adenosine 3-5-bisphosphate → Phosphate + AMP | cytosol | 3.1.3.7 | - | -
rxn10194_c0: Teichoic acid (unsubstituted) export | Peptidoglycan polymer (n-1 subunits) + Prenol-45n teichoic acid ⇌ H+ + Undecaprenylphosphate + glycerol teichoic acid (n=45), linked, unsubstituted | cytosol | 7.5.2.4, 3.6.3.40 | - | -
rxn03904_c0: UDP-N-acetylmuramoyl-L-alanyl-gamma-D-glutamyl-meso-2,6-diaminopimeloyl-D-alanyl-D-alanine:undecaprenyl-phosphate phospho-N-acetylmuramoyl-pentapeptide-transferase | Undecaprenylphosphate + UDP-N-acetylmuramoyl-L-alanyl-D-glutamyl-6-carboxy-L-lysyl-D-alanyl- D-alanine ⇌ UMP + Undecaprenyl-diphospho-N-acetylmuramoyl-L-alanyl-D-glutamyl-meso-2-6-diaminopimeloyl-D-alanyl-D-alanine | cytosol | 2.7.8.13 | - | -
rxn00119_c0: ATP:UMP phosphotransferase | H+ + ATP + UMP ⇌ ADP + UDP | cytosol | 2.7.4.22, 2.7.4.14, 2.7.4.5 | - | -
rxn08040_c0: UDP-N-acetyl-D-glucosamine:undecaprenyl-phosphate N-acetyl-D-glucosamine phosphotransferase | UDP-N-acetylglucosamine + Undecaprenylphosphate ⇌ UMP + Undecaprenyl diphospho N-acetyl-glucosamine | cytosol | 2.7.8.33 | - | -
rxn10197_c0: TECA4S | H2O + 30 UDP-glucose + 30 UDP-N-acetyl-D-galactosamine ⇌ 30 H+ + 30 UDP + 30 UMP + tcam | cytosol | - | - | -
rxn03852_c0: UDP-N-acetyl-D-mannosamine:N-acetyl-beta-D-glucosaminyldiphosphoundecaprenol beta-1,4-N-acetylmannosaminyltransferase | UDP-N-acetyl-D-mannosamine + Undecaprenyl diphospho N-acetyl-glucosamine ⇌ UDP + N-Acetyl-beta-D-mannosaminyl-1,4-N-acetyl-D- glucosaminyldiphosphoundecaprenol | cytosol | 2.4.1.187 | - | -
rxn10192_c0: CDP-glycerol:poly(glycerophosphate) glycerophosphotransferase | 45 CDPglycerol + N-Acetyl-beta-D-mannosaminyl-1,4-N-acetyl-D- glucosaminyldiphosphoundecaprenol ⇌ 45 H+ + 45 CMP + Prenol-45n teichoic acid | cytosol | 2.7.8.12 | - | -
rxn10191_c0: D-alanine-poly(phosphoribitol) ligase | 45 ATP + 45 D-Alanine + Prenol-45n teichoic acid → 90 H+ + 45 AMP + 45 PPi + Prenol-45n teichoic acid-alanine substituted | cytosol | 6.1.1.13 | - | -
rxn10196_c0: Teichoic acid (D-alanine substituted) export | Peptidoglycan polymer (n-1 subunits) + Prenol-45n teichoic acid-alanine substituted ⇌ H+ + Undecaprenylphosphate + glycerol teichoic acid (n=45), linked, D-ala substituted | cytosol | 7.5.2.4, 3.6.3.40 | - | -
rxn10195_c0: Teichoic acid (glucose substituted) export | Peptidoglycan polymer (n-1 subunits) + Prenol-45n teichoic acid-glucose substituted ⇌ H+ + Undecaprenylphosphate + glycerol teichoic acid (n=45), linked, glucose substituted | cytosol | 7.5.2.4, 3.6.3.40 | - | -
rxn10193_c0: Poly(glycerol-phosphate) alpha-glucosyltransferase | 45 UDP-glucose + Prenol-45n teichoic acid ⇌ 45 UDP + Prenol-45n teichoic acid-glucose substituted | cytosol | 2.4.1.52 | - | -
rxn10199_c0: Peptidoglycan subunit synthesis | Undecaprenyl-diphospho-N-acetylmuramoyl--N-acetylglucosamine-L-ala-D-glu-meso-2-6-diaminopimeloyl-D-ala-D-ala + Peptidoglycan polymer (n-1 subunits) ⇌ Bactoprenyl diphosphate + Peptidoglycan polymer (n subunits) | cytosol | - | - | -
rxn00193_c0: glutamate racemase | L-Glutamate ⇌ D-Glutamate | cytosol | 5.1.1.3 | - | -
rxn00646_c0: L-Glutamate:L-cysteine gamma-ligase (ADP-forming) | ATP + L-Glutamate + L-Cysteine → H+ + ADP + Phosphate + gamma-Glutamylcysteine | cytosol | 6.3.2.2 | - | -
rxn00351_c0: gamma-L-Glutamyl-L-cysteine:glycine ligase (ADP-forming) | ATP + Glycine + gamma-Glutamylcysteine → H+ + ADP + Phosphate + GSH | cytosol | 6.3.2.3 | - | -
rxn01603_c0: 7,8-dihydropteroate:L-glutamate ligase (ADP-forming) | ATP + L-Glutamate + Dihydropteroate → H+ + ADP + Phosphate + Dihydrofolate | cytosol | 6.3.2.12 | - | -
rxn00684_c0: 5,6,7,8-Tetrahydrofolate:NAD+ oxidoreductase | NAD + Tetrahydrofolate ⇌ H+ + NADH + Dihydrofolate | cytosol | 1.5.1.3, 1.5.1.4 | - | -
rxn05298_c0: Na+/glutamate symport | L-Glutamate [extracellular space] + Na+ [extracellular space] ⇌ L-Glutamate [cytosol] + Na+ [cytosol] | several | - | - | -
rxn11174_c0: rxn11174 | Pyruvate + L-Glutamate ⇌ 2-Oxoglutarate + D-Alanine | cytosol | - | - | -
rxn05939_c0: 2-oxoglutarate synthase (rev) | H+ + CO2 + 2 Reducedferredoxin + Succinyl-CoA ⇌ CoA + 2-Oxoglutarate + 2 Oxidizedferredoxin | cytosol | 1.2.7.3 | - | -
rxn07189_c0: carbon-monoxide,water:ferredoxin oxidoreductase | H2O + 2 Oxidizedferredoxin + CO ⇌ 3 H+ + CO2 + 2 Reducedferredoxin | cytosol | 1.2.7.4 | - | -
rxn90071_c0: methylene tetrahydrofolate reductase (bifurcating) | 2 NAD + 2 Reducedferredoxin + 5-Methyltetrahydrofolate ⇌ 2 NADH + 5-10-Methylenetetrahydrofolate + 2 Oxidizedferredoxin | cytosol | - | - | -
rxn04464_c0: 5,10-methylenetetrahydrofolate,NADPH:dUMP C-methyltransferase | 5-10-Methylenetetrahydrofolate + dUMP + FADH2 → H+ + Tetrahydrofolate + FAD + dTMP | cytosol | 2.1.1.148 | - | -
rxn03004_c0: 10-Formyltetrahydrofolate:5'-phosphoribosylglycinamide formyltransferase | 10-Formyltetrahydrofolate + GAR ⇌ H+ + Tetrahydrofolate + N-Formyl-GAR | cytosol | 2.1.2.2 | - | -
rxn03137_c0: 10-Formyltetrahydrofolate:5'-phosphoribosyl-5-amino-4-imidazolecarboxamide formyltransferase | 10-Formyltetrahydrofolate + AICAR ⇌ Tetrahydrofolate + FAICAR | cytosol | 2.1.2.3 | - | -
rxn06149_c0: 5-Methyltetrahydrofolate:Corrinoid Co-methyltransferase | H+ + 5-Methyltetrahydrofolate + Corrinoid ⇌ Tetrahydrofolate + Methylcorrinoid | cytosol | 2.1.1.-, 2.1.1.258, 2.3.1.169 | - | -
rxn12080_c0: acetyl-CoA:corrinoid protein O-acetyltransferase | 2 H+ + Acetyl-CoA + Corrinoid ⇌ CoA + CO + Methylcorrinoid | cytosol | 2.3.1.169 | - | -
rxn10480_c0: CO transporter via diffusion | H+ [extracellular space] + CO [cytosol] ⇌ H+ [cytosol] + CO [extracellular space] | several | - | - | -
rxn00832_c0: IMP 1,2-hydrolase (decyclizing) | H2O + IMP ⇌ FAICAR | cytosol | 2.1.2.3, 3.5.4.10 | - | -
rxn03084_c0: 5'-Phosphoribosylformylglycinamide:L-glutamine amido-ligase (ADP-forming) | H2O + ATP + L-Glutamine + N-Formyl-GAR → H+ + ADP + Phosphate + L-Glutamate + 5'-Phosphoribosylformylglycinamidine | cytosol | 6.3.5.3 | - | -
rxn02937_c0: 2-(Formamido)-N1-(5-phosphoribosyl)acetamidine cyclo-ligase (ADP-forming) | ATP + 5'-Phosphoribosylformylglycinamidine → H+ + ADP + Phosphate + AIR | cytosol | 6.3.3.1 | - | -
rxn01513_c0: ATP:dTMP phosphotransferase | H+ + ATP + dTMP ⇌ ADP + dTDP | cytosol | 2.7.4.12, 2.7.4.13, 2.7.4.9 | - | -
rxn01512_c0: ATP:dTDP phosphotransferase | ATP + dTDP ⇌ ADP + TTP | cytosol | 2.7.4.6 | - | -
rxn05937_c0: Ferredoxin:NADP+ oxidoreductase | H+ + NADP + 2 Reducedferredoxin → NADPH + 2 Oxidizedferredoxin | cytosol | 1.18.1.2, 1.6.7.1 | - | -
rxn08927_c0: murein L,D-carboxypeptidase (murein4p4p) (periplasm) | H2O + two linked disacharide tetrapeptide murein units (uncrosslinked, middle of chain) ⇌ D-Alanine + two linked disacharide tetrapeptide and tripeptide murein units (uncrosslinked, middle of chain) | cytosol | 3.4.17.13 | - | -
rxn10318_c0: stearoyl-lipoteichoic acid synthesis (n=24), unlinked, D-alanine substituted | 24 ATP + 24 D-Alanine + Stearoyllipoteichoic acid (n=24), linked, unsubstituted → 48 H+ + 24 AMP + 24 PPi + Stearoyllipoteichoic acid (n=24), linked, D-alanine substituted | cytosol | - | - | -
rxn10319_c0: isoheptadecanoyl-lipoteichoic acid synthesis (n=24), unlinked, D-alanine substituted | 24 ATP + 24 D-Alanine + Isoheptadecanoyllipoteichoic acid (n=24), linked, unsubstituted → 48 H+ + 24 AMP + 24 PPi + Isoheptadecanoyllipoteichoic acid (n=24), linked, D-alanine substituted | cytosol | - | - | -
rxn10320_c0: anteisoheptadecanoyl-lipoteichoic acid synthesis (n=24), unlinked, D-alanine substituted | 24 ATP + 24 D-Alanine + Anteisoheptadecanoyllipoteichoic acid (n=24), linked, unsubstituted → 48 H+ + 24 AMP + 24 PPi + Anteisoheptadecanoyllipoteichoic acid (n=24), linked, D-alanine substituted | cytosol | - | - | -
rxn08291_c0: D-Amino acid dehydrogenase | H2O + H+ + D-Alanine + FAD → NH3 + Pyruvate + FADH2 | cytosol | 1.4.99.6 | - | -
rxn05469_c0: pyruvate reversible transport via proton symport | H+ [extracellular space] + Pyruvate [extracellular space] ⇌ H+ [cytosol] + Pyruvate [cytosol] | several | - | k141_66184_888_136 | -
rxn00656_c0: L-Alanine:3-oxopropanoate aminotransferase | L-Alanine + 3-Oxopropanoate ⇌ Pyruvate + beta-Alanine | cytosol | 2.6.1.18 | - | -
rxn01644_c0: L-Aspartate-4-semialdehyde hydro-lyase (adding pyruvate and cyclizing) | Pyruvate + L-Aspartate4-semialdehyde → H2O + H+ + (2S,4S)-4-Hydroxy-2,3,4,5-tetrahydrodipicolinate | cytosol | 4.3.3.7, 4.2.1.52 | - | -
rxn03909_c0: 1-Deoxy-D-xylulose-5-phosphate pyruvate-lyase (carboxylating) | H+ + Pyruvate + Glyceraldehyde3-phosphate → CO2 + 1-deoxy-D-xylulose5-phosphate | cytosol | 2.2.1.7, 4.1.3.37 | - | -
rxn09167_c0: pyruvic (cytochrome b1) dehydrogenase | H2O + Pyruvate + Ubiquinone-8 → Acetate + CO2 + Ubiquinol-8 | cytosol | 1.2.5.1, 1.2.2.2 | - | -
rxn05488_c0: acetate reversible transport via proton symport | H+ [extracellular space] + Acetate [extracellular space] ⇌ H+ [cytosol] + Acetate [cytosol] | several | 2.A.1.13.- | - | -
rxn00225_c0: ATP:acetate phosphotransferase | ATP + Acetate ⇌ ADP + Acetylphosphate | cytosol | 2.7.2.15, 2.7.2.1 | - | -
rxn05152_c0: ATP phosphohydrolase (polar-amino-acid-importing) | H2O [cytosol] + ATP [cytosol] + L-Aspartate [extracellular space] → H+ [cytosol] + ADP [cytosol] + Phosphate [cytosol] + L-Aspartate [cytosol] | several | 3.6.3.21 | k141_83005_1219_503 | -
rxn00337_c0: ATP:L-aspartate 4-phosphotransferase | ATP + L-Aspartate ⇌ ADP + 4-Phospho-L-aspartate | cytosol | 2.7.2.4 | - | -
rxn01643_c0: L-Aspartate-4-semialdehyde:NADP+ oxidoreductase (phosphorylating) | NADP + Phosphate + L-Aspartate4-semialdehyde ⇌ H+ + NADPH + 4-Phospho-L-aspartate | cytosol | 1.2.1.11 | - | -
rxn00346_c0: L-aspartate 1-carboxy-lyase (beta-alanine-forming) | H+ + L-Aspartate → CO2 + beta-Alanine | cytosol | 4.1.1.11 | - | -
rxn01018_c0: Carbamoyl-phosphate:L-aspartate carbamoyltransferase | L-Aspartate + Carbamoylphosphate ⇌ H+ + Phosphate + N-Carbamoyl-L-aspartate | cytosol | 2.1.3.2 | - | -
rxn03147_c0: 1-(5-Phosphoribosyl)-5-amino-4-carboxyimidazole:L-aspartate ligase (ADP-forming) | ATP + L-Aspartate + 5'-Phosphoribosyl-4-carboxy-5-aminoimidazole → H+ + ADP + Phosphate + SAICAR | cytosol | 6.3.2.6 | - | -
rxn03136_c0: 1-(5'-Phosphoribosyl)-5-amino-4-(N-succinocarboxamide)-imidazole AMP-lyase | SAICAR ⇌ H+ + AICAR + Fumarate | cytosol | 4.3.2.2 | - | -
rxn00800_c0: N6-(1,2-dicarboxyethyl)AMP AMP-lyase (fumarate-forming) | Adenylosuccinate ⇌ AMP + Fumarate | cytosol | 4.3.2.2 | - | -
rxn08528_c0: fumarate reductase | Fumarate + 2-Demethylmenaquinol 8 → Succinate + 2-Demethylmenaquinone 8 | cytosol | 1.3.5.4 | - | -
rxn05654_c0: Transport of succinate, extracellular | 2 H+ [extracellular space] + Succinate [extracellular space] ⇌ 2 H+ [cytosol] + Succinate [cytosol] | several | 2.A.56.-.- | - | -
rxn10124_c0: NADH dehydrogenase (demethylmenaquinone-8 & 2.8 protons) | 3.8 H+ [cytosol] + NADH [cytosol] + 2-Demethylmenaquinone 8 [cytosol] → NAD [cytosol] + 2.8 H+ [extracellular space] + 2-Demethylmenaquinol 8 [cytosol] | several | 7.1.1.2, 1.6.5.3 | - | -
rxn09180_c0: protoporphyrinogen oxidase (anaerobic) | 3 Fumarate + ProtoporphyrinogenIX → 3 Succinate + Protoporphyrin | cytosol | 1.3.3.4 | - | -
rxn00224_c0: protoheme ferro-lyase (protoporphyrin-forming) | Fe2+ + Protoporphyrin ⇌ 2 H+ + Heme | cytosol | 4.99.1.1 | - | -
rxn13251_c0: Fumarate dependent DHORD | S-Dihydroorotate + Fumarate → Succinate + Orotate | cytosol | 1.3.98.1, 1.3.3.1 | - | -
rxn05561_c0: Transport of dicarboxylates, extracellular | 2 H+ [extracellular space] + Fumarate [extracellular space] ⇌ 2 H+ [cytosol] + Fumarate [cytosol] | several | 2.A.56.-.- | - | -
rxn13812_c0: L-aspartate oxidase | L-Aspartate + Glycerone-phosphate + FAD → 2 H2O + Phosphate + FADH2 + Quinolinate | cytosol | - | - | -
rxn02402_c0: Nicotinate-nucleotide:pyrophosphate phosphoribosyltransferase (carboxylating) | H+ + PRPP + Quinolinate → PPi + CO2 + Nicotinate ribonucleotide | cytosol | 2.4.2.19 | - | -
rxn02155_c0: ATP:nicotinamide-nucleotide adenylyltransferase | ATP + Nicotinate ribonucleotide ⇌ PPi + Deamido-NAD | cytosol | 2.7.7.18 | - | -
rxn00138_c0: deamido-NAD+:ammonia ligase (AMP-forming) | NH3 + ATP + Deamido-NAD → 2 H+ + NAD + AMP + PPi | cytosol | 6.3.1.5 | - | -
rxn05217_c0: Aspartate-H+ symport | L-Aspartate [extracellular space] + H+ [extracellular space] ⇌ H+ [cytosol] + L-Aspartate [cytosol] | several | - | - | -
rxn05154_c0: ATP phosphohydrolase (polar-amino-acid-importing) | H2O [cytosol] + ATP [cytosol] + L-Arginine [extracellular space] → H+ [cytosol] + ADP [cytosol] + Phosphate [cytosol] + L-Arginine [cytosol] | several | 3.6.3.21, 3.A.1.3.- | k141_83005_1222_503 | -
rxn00395_c0: L-Arginine iminohydrolase | H2O + L-Arginine → NH3 + Citrulline | cytosol | 3.5.3.6 | - | -
rxn01019_c0: Carbamoyl-phosphate:L-ornithine carbamoyltransferase | Ornithine + Carbamoylphosphate ⇌ H+ + Phosphate + Citrulline | cytosol | 2.1.3.3 | - | -
rxn00405_c0: L-arginine carboxy-lyase (agmatine-forming) | H+ + L-Arginine → CO2 + Agmatine | cytosol | 4.1.1.19 | - | -
rxn05155_c0: ATP phosphohydrolase (polar-amino-acid-importing) | H2O [cytosol] + ATP [cytosol] + L-Glutamine [extracellular space] → H+ [cytosol] + ADP [cytosol] + Phosphate [cytosol] + L-Glutamine [cytosol] | several | 3.6.3.21, 7.4.2.1 | k141_83005_1219_503 | -
rxn05144_c0: Pyridoxal 5-phosphate synthase | L-Glutamine + Glyceraldehyde3-phosphate + D-Ribulose5-phosphate → 3 H2O + H+ + Phosphate + L-Glutamate + Pyridoxal phosphate | cytosol | 4.3.3.6 | - | -
rxn05216_c0: Na+ Glutamine symporter | L-Glutamine [extracellular space] + Na+ [extracellular space] ⇌ L-Glutamine [cytosol] + Na+ [cytosol] | several | - | - | -
rxn05156_c0: ornithine transport via ABC system | H2O [cytosol] + ATP [cytosol] + Ornithine [extracellular space] → H+ [cytosol] + ADP [cytosol] + Phosphate [cytosol] + Ornithine [cytosol] | several | 3.6.3.21 | k141_83005_1222_503 | -
rxn00471_c0: L-ornithine ammonia-lyase (cyclizing; L-proline-forming) | Ornithine → NH3 + L-Proline | cytosol | 4.3.1.12 | - | -
rxn05161_c0: nonpolar-amino-acid-transporting ATPase | H2O [cytosol] + ATP [cytosol] + L-Leucine [extracellular space] → H+ [cytosol] + ADP [cytosol] + Phosphate [cytosol] + L-Leucine [cytosol] | several | 3.6.3.22 | k141_66184_888_136 | -
rxn11209_c0: Aminotransferase | L-Phenylalanine + 4MOP ⇌ Phenylpyruvate + L-Leucine | cytosol | - | - | -
rxn05164_c0: ATP phosphohydrolase (polar-amino-acid-importing) | H2O [cytosol] + ATP [cytosol] + L-Histidine [extracellular space] → H+ [cytosol] + ADP [cytosol] + Phosphate [cytosol] + L-Histidine [cytosol] | several | 3.6.3.21 | k141_83005_1219_503 | -
rxn05165_c0: nonpolar-amino-acid-transporting ATPase | H2O [cytosol] + ATP [cytosol] + L-Proline [extracellular space] → H+ [cytosol] + ADP [cytosol] + Phosphate [cytosol] + L-Proline [cytosol] | several | 3.6.3.22 | k141_83005_1219_503 | -
rxn05168_c0: nonpolar-amino-acid-transporting ATPase | H2O [cytosol] + ATP [cytosol] + L-Valine [extracellular space] → H+ [cytosol] + ADP [cytosol] + Phosphate [cytosol] + L-Valine [cytosol] | several | 3.6.3.22 | k141_66184_888_136 or k141_83005_1219_503 | -
rxn05169_c0: ATP phosphohydrolase (polar-amino-acid-importing) | H2O [cytosol] + ATP [cytosol] + L-Threonine [extracellular space] → H+ [cytosol] + ADP [cytosol] + Phosphate [cytosol] + L-Threonine [cytosol] | several | 3.6.3.21 | k141_66184_888_136 or k141_83005_1219_503 | -
rxn05179_c0: nonpolar-amino-acid-transporting ATPase | H2O [cytosol] + ATP [cytosol] + L-Isoleucine [extracellular space] → H+ [cytosol] + ADP [cytosol] + Phosphate [cytosol] + L-Isoleucine [cytosol] | several | 3.6.3.22 | k141_66184_888_136 | -
rxn11203_c0: Aminotransferase | L-Tryptophan + 3MOP ⇌ Indolepyruvate + L-Isoleucine | cytosol | - | - | -
rxn05207_c0: Na+/malate symporter | L-Malate [extracellular space] + 2 Na+ [extracellular space] ⇌ L-Malate [cytosol] + 2 Na+ [cytosol] | several | - | k141_70714_3_836 | -
rxn05605_c0: Maltose permease MAL31 | L-Malate [extracellular space] + 2 H+ [extracellular space] ⇌ 2 H+ [cytosol] + L-Malate [cytosol] | several | 2.A.56.-.- | k141_70714_3_836 | -
rxn12446_c0: transport of malate [extraorganism-cytosol](secondary symport) TDT family | H+ [extracellular space] + L-Malate [periplasm] ⇌ H+ [cytosol] + L-Malate [cytosol] | several | - | k141_70714_3_836 | -
rxn05215_c0: Alanine-Sodium symporter | Na+ [extracellular space] + L-Alanine [extracellular space] ⇌ L-Alanine [cytosol] + Na+ [cytosol] | several | - | k141_83380_2741_4147 | -
rxn05496_c0: L-alanine transport in via proton symport | L-Alanine [extracellular space] + H+ [extracellular space] ⇌ H+ [cytosol] + L-Alanine [cytosol] | several | - | k141_83380_2741_4147 | -
rxn05219_c0: nonpolar-amino-acid-transporting ATPase | H2O [cytosol] + ATP [cytosol] + L-Methionine [extracellular space] → H+ [cytosol] + ADP [cytosol] + Phosphate [cytosol] + L-Methionine [cytosol] | several | 3.6.3.22 | k141_104413_796_17 or k141_66184_888_136 | -
rxn05308_c0: Pantothenate reversible transport via proton symport | H+ [extracellular space] + PAN [extracellular space] ⇌ H+ [cytosol] + PAN [cytosol] | several | - | k141_51964_1049_234 | -
rxn09165_c0: Pantothenate sodium symporter (periplasm) | Na+ [extracellular space] + PAN [extracellular space] ⇌ Na+ [cytosol] + PAN [cytosol] | several | - | k141_51964_1049_234 | -
rxn12510_c0: ATP:pantothenate 4'-phosphotransferase | ATP + PAN → H+ + ADP + 4-phosphopantothenate | cytosol | 2.7.1.33 | - | -
rxn05487_c0: N-acetylneuraminate proton symport | H+ [extracellular space] + Neu5Ac [extracellular space] ⇌ H+ [cytosol] + Neu5Ac [cytosol] | several | - | k141_69522_2473_3945 | -
rxn05566_c0: D-galactose transport in via proton symport | H+ [extracellular space] + Galactose [extracellular space] ⇌ H+ [cytosol] + Galactose [cytosol] | several | - | k141_69522_2482_3939 | -
rxn05573_c0: D-glucose transport in via proton symport | D-Glucose [extracellular space] + H+ [extracellular space] → D-Glucose [cytosol] + H+ [cytosol] | several | - | k141_69522_2482_3939 | -
rxn08126_c0: Amylomaltase (maltotriose) | Maltose + Amylotriose ⇌ D-Glucose + Maltotetraose | cytosol | 2.4.1.25, 2.4.1.3 | - | -
rxn08127_c0: Amylomaltase (maltotetraose) | Maltose + Maltotetraose ⇌ D-Glucose + Maltopentaose | cytosol | 2.4.1.25, 2.4.1.3 | - | -
rxn08128_c0: Amylomaltase (maltopentaose) | Maltose + Maltopentaose ⇌ D-Glucose + Maltohexaose | cytosol | 2.4.1.25, 2.4.1.3 | - | -
rxn08129_c0: Amylomaltase (maltohexaose) | Maltose + Maltohexaose ⇌ D-Glucose + Maltoheptaose | cytosol | 2.4.1.25, 2.4.1.3 | - | -
rxn05582_c0: glycine transport in/out via proton symport | H+ [extracellular space] + Glycine [extracellular space] ⇌ H+ [cytosol] + Glycine [cytosol] | several | 2.A.3.1.- | k141_83380_2741_4147 | -
rxn08661_c0: glycine transport in via sodium symport (periplasm) | Na+ [extracellular space] + Glycine [extracellular space] ⇌ Glycine [cytosol] + Na+ [cytosol] | several | - | k141_83380_2741_4147 | -
rxn00270_c0: S-Adenosyl-L-methionine:glycine N-methyltransferase | S-Adenosyl-L-methionine + Glycine ⇌ H+ + S-Adenosyl-homocysteine + Sarcosine | cytosol | 2.1.1.156, 2.1.1.162, 2.1.1.20 | - | -
rxn05011_c0: S-adenosyl-L-methionine:N,N-dimethylglycine N-methyltransferase | H+ + BET + S-Adenosyl-homocysteine → S-Adenosyl-L-methionine + Dimethylglycine | cytosol | 2.1.1.-, 2.1.1.157, 2.1.1.161 | - | -
rxn04704_c0: coproporphyrinogen-III:S-adenosyl-L-methionine oxidoreductase(decarboxylating) | 2 S-Adenosyl-L-methionine + CoproporphyrinogenIII → 2 L-Methionine + 2 CO2 + ProtoporphyrinogenIX + 2 5'-Deoxyadenosine | cytosol | 1.3.98.3, 1.3.99.22 | - | -
rxn39250_c0: 5-deoxyadenosine phosphorylase | Phosphate + 5'-Deoxyadenosine → Adenine + 5-Deoxyribose-1-phosphate | cytosol | - | - | -
rxn39251_c0: S-methyl-5-thioribose-1-phosphate isomerase | 5-Deoxyribose-1-phosphate ⇌ 5-deoxy-D-ribulose-1-phosphate-c0 | cytosol | - | - | -
rxn39252_c0: 5-deoxyribulose-1-phosphate aldolase | 5-deoxy-D-ribulose-1-phosphate-c0 ⇌ Acetaldehyde + Glycerone-phosphate | cytosol | - | - | -
rxn08032_c0: acetaldehyde transport via diffusion (extracellular to periplasm) | Acetaldehyde [cytosol] ⇌ Acetaldehyde [extracellular space] | several | - | - | -
rxn00611_c0: sn-Glycerol-3-phosphate:NAD+ 2-oxidoreductase | H+ + NADH + Glycerone-phosphate → NAD + Glycerol-3-phosphate | cytosol | 1.1.1.8, 1.1.1.94 | - | -
rxn00621_c0: CTP:sn-glycerol-3-phosphate cytidylyltransferase | CTP + Glycerol-3-phosphate ⇌ PPi + CDPglycerol | cytosol | 2.7.7.39 | - | -
rxn10291_c0: stearoyl-lipoteichoic acid synthesis (n=24), linked, unsubstituted | 24 CDPglycerol + Diglucosyl-1,2 distearoylglycerol ⇌ 24 H+ + 24 CMP + Stearoyllipoteichoic acid (n=24), linked, unsubstituted | cytosol | 2.7.8.12 | - | -
rxn10300_c0: stearoyl-lipoteichoic acid synthesis (n=24), linked, glucose substituted | 24 UDP-glucose + Stearoyllipoteichoic acid (n=24), linked, unsubstituted ⇌ 24 UDP + Stearoyllipoteichoic acid (n=24), linked, glucose substituted | cytosol | 2.4.1.52 | - | -
rxn10309_c0: stearoyl-lipoteichoic acid synthesis (n=24), linked, N-acetylglucosamine substituted | 24 UDP-N-acetylglucosamine + Stearoyllipoteichoic acid (n=24), linked, unsubstituted ⇌ 24 UDP + Stearoyllipoteichoic acid (n=24), linked, N-acetyl-D-glucosamine | cytosol | 2.7.8.- | - | -
rxn10292_c0: isoheptadecanoyl-lipoteichoic acid synthesis (n=24), linked, unsubstituted | 24 CDPglycerol + Diglucosyl-1,2 diisoheptadecanoylglycerol ⇌ 24 H+ + 24 CMP + Isoheptadecanoyllipoteichoic acid (n=24), linked, unsubstituted | cytosol | 2.7.8.12 | - | -
rxn10301_c0: isoheptadecanoyl-lipoteichoic acid synthesis (n=24), linked, glucose substituted | 24 UDP-glucose + Isoheptadecanoyllipoteichoic acid (n=24), linked, unsubstituted ⇌ 24 UDP + Isoheptadecanoyllipoteichoic acid (n=24), linked, glucose substituted | cytosol | 2.4.1.52 | - | -
rxn10310_c0: isoheptadecanoyl-lipoteichoic acid synthesis (n=24), linked, N-acetylglucosamine substituted | 24 UDP-N-acetylglucosamine + Isoheptadecanoyllipoteichoic acid (n=24), linked, unsubstituted ⇌ 24 UDP + Isoheptadecanoyllipoteichoic acid (n=24), linked, N-acetyl-D-glucosamine | cytosol | 2.7.8.- | - | -
rxn10293_c0: anteisoheptadecanoyl-lipoteichoic acid synthesis (n=24), linked, unsubstituted | 24 CDPglycerol + Diglucosyl-1,2 dianteisoheptadecanoylglycerol ⇌ 24 H+ + 24 CMP + Anteisoheptadecanoyllipoteichoic acid (n=24), linked, unsubstituted | cytosol | 2.7.8.12 | - | -
rxn10302_c0: anteisoheptadecanoyl-lipoteichoic acid synthesis (n=24), linked, glucose substituted | 24 UDP-glucose + Anteisoheptadecanoyllipoteichoic acid (n=24), linked, unsubstituted ⇌ 24 UDP + Anteisoheptadecanoyllipoteichoic acid (n=24), linked, glucose substituted | cytosol | 2.4.1.52 | - | -
rxn10311_c0: anteisoheptadecanoyl-lipoteichoic acid synthesis (n=24), linked, N-acetylglucosamine substituted | 24 UDP-N-acetylglucosamine + Anteisoheptadecanoyllipoteichoic acid (n=24), linked, unsubstituted ⇌ 24 UDP + Anteisoheptadecanoyllipoteichoic acid (n=24), linked, N-acetyl-D-glucosamine | cytosol | 2.7.8.- | - | -
rxn09113_c0: Phosphatidylglycerol synthase (n-C18:0) | Glycerol-3-phosphate + CDP-1,2-dioctadecanoylglycerol → CMP + Phosphatidylglycerophosphate dioctadecanoyl | cytosol | 2.7.8.5 | - | -
rxn09106_c0: phosphatidylglycerol phosphate phosphatase (n-C18:0) | H2O + Phosphatidylglycerophosphate dioctadecanoyl → H+ + Phosphate + Phosphatidylglycerol dioctadecanoyl | cytosol | 3.1.3.27 | - | -
rxn10336_c0: stearoyl-cardiolipin synthase | 2 Phosphatidylglycerol dioctadecanoyl ⇌ Glycerol + Stearoylcardiolipin (B. subtilis) | cytosol | - | - | -
rxn00769_c0: Glycerol hydro-lyase | Glycerol → H2O + Lactaldehyde | cytosol | 4.2.1.30 | - | -
rxn10337_c0: isoheptadecanoyl-cardiolipin synthase | 2 Diisoheptadecanoylphosphatidylglycerol ⇌ Glycerol + Isoheptadecanoylcardiolipin (B. subtilis) | cytosol | - | - | -
rxn10338_c0: anteisoheptadecanoyl-cardiolipin synthase | 2 Dianteisoheptadecanoylphosphatidylglycerol ⇌ Glycerol + Anteisoheptadecanoylcardiolipin (B. subtilis) | cytosol | - | - | -
rxn00762_c0: glycerol:NAD+ 2-oxidoreductase | NAD + Glycerol ⇌ H+ + NADH + Glycerone | cytosol | 1.1.1.6 | - | -
rxn10204_c0: acyl-CoA:sn-glycerol-3-phosphate 1-O-acyltransferase | Glycerol-3-phosphate + strcoa → CoA + 1-octadecanoyl-sn-glycerol 3-phosphate | cytosol | 2.3.1.15 | - | -
rxn10213_c0: stearoyl-1-acylglycerol-3-phosphate O-acyltransferase | H+ + strcoa + 1-octadecanoyl-sn-glycerol 3-phosphate → CoA + 1,2-dioctadecanoyl-sn-glycerol 3-phosphate | cytosol | 2.3.1.51 | - | -
rxn08311_c0: CDP-diacylglycerol synthetase (n-C18:0) | CTP + 1,2-dioctadecanoyl-sn-glycerol 3-phosphate → H+ + PPi + CDP-1,2-dioctadecanoylglycerol | cytosol | 2.7.7.41 | - | -
rxn09210_c0: Phosphatidylserine syntase (n-C18:0) | L-Serine + CDP-1,2-dioctadecanoylglycerol → 2 H+ + CMP + phosphatidylserine dioctadecanoyl | cytosol | 2.7.8.8 | - | -
rxn09202_c0: Phosphatidylserine decarboxylase (n-C18:0) | 2 H+ + phosphatidylserine dioctadecanoyl → CO2 + phosphatidylethanolamine dioctadecanoyl | cytosol | 4.1.1.65 | - | -
rxn09067_c0: Phosphatidate phosphatase (n-C18:0) | H2O + 1,2-dioctadecanoyl-sn-glycerol 3-phosphate → H+ + Phosphate + 1,2-Diacyl-sn-glycerol dioctadecanoyl | cytosol | 3.1.3.4 | - | -
rxn10282_c0: stearoyl-UDP-glucosyltransferase (monoglucosyl) | UDP-glucose + 1,2-Diacyl-sn-glycerol dioctadecanoyl ⇌ UDP + Monoglucosyl-1,2 distearoylglycerol | cytosol | - | - | -
rxn10273_c0: stearoyl-UDP-glucosyltransferase (diglucosyl) | UDP-glucose + Monoglucosyl-1,2 distearoylglycerol ⇌ UDP + Diglucosyl-1,2 distearoylglycerol | cytosol | - | - | -
rxn10205_c0: isoheptadecanoyl-glycerol-3-phosphate O-acyltransferase | Glycerol-3-phosphate + fa11coa → CoA + 1-isoheptadecanoyl-sn-glycerol 3-phosphate | cytosol | 2.3.1.15 | - | -
rxn10214_c0: isoheptadecanoyl-1-acylglycerol-3-phosphate O-acyltransferase | fa11coa + 1-isoheptadecanoyl-sn-glycerol 3-phosphate → H+ + CoA + 1,2-diisoheptadecanoyl-sn-glycerol 3-phosphate | cytosol | 2.3.1.51 | - | -
rxn10220_c0: isoheptadecanoyl-phosphatidate cytidylyltransferase | CTP + 1,2-diisoheptadecanoyl-sn-glycerol 3-phosphate ⇌ H+ + PPi + CDP-1,2-diisoheptadecanoylglycerol | cytosol | 2.7.7.41 | - | -
rxn10226_c0: isoheptadecanoyl-CDPdiacylglycerol-serine O-phosphatidyltransferase | L-Serine + CDP-1,2-diisoheptadecanoylglycerol → 2 H+ + CMP + Diisoheptadecanoylphosphatidylserine | cytosol | 2.7.8.8 | - | -
rxn10232_c0: isoheptadecanoyl-phosphatidylserine decarboxylase | 2 H+ + Diisoheptadecanoylphosphatidylserine ⇌ CO2 + Diisoheptadecanoylphosphatidylethanolamine | cytosol | 4.1.1.65 | - | -
rxn10259_c0: isoheptadecanoyl-CDPdiacylglycerol:sn-glycerol-3-phosphate 3-phosphatidyltransferase | Glycerol-3-phosphate + CDP-1,2-diisoheptadecanoylglycerol ⇌ CMP + Diisoheptadecanoylphosphatidylglycerophosphate | cytosol | 2.7.8.5 | - | -
rxn10265_c0: isoheptadecanoyl-Phosphatidylglycerophosphate phosphohydrolase | H2O + Diisoheptadecanoylphosphatidylglycerophosphate → H+ + Phosphate + Diisoheptadecanoylphosphatidylglycerol | cytosol | 3.1.3.27 | - | -